Glutamate metabolism in Klebsiella pneumoniae pneumoniae MGH78578
Subsystem of AGORA2 Klebsiella pneumoniae pneumoniae MGH78578, a genome-scale metabolic model of Klebsiella pneumoniae pneumoniae MGH78578, version 2.01. It holds 10 reactions and 10 genes.
Reactions are grouped by the subsystem they have in other AGORA2 strains.

- D-Glutamate ⇌ L-glutamate in the cytoplasm. glutamate racemase (EC 5.1.1.3), encoded by 272620.3.4299.peg. MetaNetX MNXR31606.
- 4-Aminobutanoate + 2-Oxoglutarate ⇌ L-glutamate + Succinic semialdehyde in the cytoplasm. 4-aminobutyrate transaminase (EC 2.6.1.19), encoded by 272620.3.peg.254. MetaNetX MNXR30569.
- 2-Oxoglutarate + L-alanine ⇌ L-glutamate + Pyruvate in the cytoplasm. L-Alanine Transaminase (EC 2.6.1.2), encoded by 272620.3.2689.peg. Rhea 19456; KEGG R00258; MetaNetX MNXR95698.
- ATP + L-glutamate + Ammonium → ADP + L-glutamine + H+ + phosphate in the cytoplasm. Glutamine Synthetase (EC 6.3.1.2), encoded by 272620.3.4217_18.peg. Rhea 16172; KEGG R00253; MetaNetX MNXR100024.
- L-glutamine + H2O → L-glutamate + Ammonium in the cytoplasm. glutaminase (EC 1.4.1.13, 1.4.7.1, 3.5.1.2, 3.5.1.38, 4.3.3.6, 6.3.4.2, 6.3.5.2, 6.3.5.4, 6.3.5.5), encoded by 272620.3.1650.peg. Rhea 15892; KEGG R00256; MetaNetX MNXR100030.
- 2 L-glutamate + NADP+ ⇌ 2-Oxoglutarate + L-glutamine + H+ + NADPH in the cytoplasm. L-Glutamate:NADP+ oxidoreductase (transaminating) (EC 1.4.1.13), encoded by 272620.3.peg.3668 and 272620.3.peg.3669. MetaNetX MNXR31609.
- 2-Oxoglutarate + L-glutamine + H+ + NADH → 2 L-glutamate + NAD+ in the cytoplasm. glutamate synthase (NADH2) (EC 1.4.1.13), encoded by 272620.3.3668_1.peg or 272620.3.3669_2.peg. MetaNetX MNXR31608.
- 2-Oxoglutarate + L-glutamine + H+ + NADPH → 2 L-glutamate + NADP+ in the cytoplasm. glutamate synthase (NADPH) (EC 1.4.1.13), encoded by 272620.3.peg.3668 and 272620.3.peg.3669.
- 1-Pyrroline-5-carboxylate + 2 H2O + NAD+ → L-glutamate + H+ + NADH in the cytoplasm. 1-pyrroline-5-carboxylate dehydrogenase (EC 1.5.1.12), encoded by 272620.3.peg.1059. MetaNetX MNXR69619.
- L-Glutamate 5-semialdehyde + H2O + NAD+ → L-glutamate + 2 H+ + NADH in the cytoplasm. 1-pyrroline-5-carboxylate dehydrogenase (EC 1.5.1.12), encoded by 272620.3.peg.1059. MetaNetX MNXR32297.

Genes: 272620.3.peg.254, 272620.3.2689.peg, 272620.3.4217_18.peg, 272620.3.1650.peg, 272620.3.peg.3668, 272620.3.peg.3669, 272620.3.4299.peg, 272620.3.3668_1.peg, 272620.3.3669_2.peg, 272620.3.peg.1059